MetaCyc:L-histidine biosynthesis in an organism or community that the file does not name
Subsystem of Model Exported from COBRA Toolbox (emilpaulitz/PCM), a genome-scale metabolic model of an organism or community that the file does not name. It holds 13 reactions and 6 genes.

1. 1-(5-phospho-D-ribosyl)-ATP:diphosphate phospho-alpha-D-ribosyl-transferase, EC 2.4.2.17
   Diphosphate, Pyrophosphate + 1-(5-Phospho-D-ribosyl)-ATP + 3.84722 prot_G00228 => Adenosine 5-triphosphate + 6 H+, proton + 5-Phosphoribosyl 1-pyrophosphate  (chloroplast)
   Genes: ATSah_0_1G18630

2. 1-(5-phospho-D-ribosyl)-ATP:diphosphate phospho-alpha-D-ribosyl-transferase (reversible), EC 2.4.2.17
   Adenosine 5-triphosphate + 6 H+, proton + 5-Phosphoribosyl 1-pyrophosphate + 3.84722 prot_G00228 => Diphosphate, Pyrophosphate + 1-(5-Phospho-D-ribosyl)-ATP  (chloroplast)
   Genes: ATSah_0_1G18630

3. Phosphoribosyl-ATP pyrophosphohydrolase, EC 3.6.1.31
   H2O, water + 1-(5-Phospho-D-ribosyl)-ATP + 0.447002 prot_standard => Diphosphate, Pyrophosphate + 3 H+, proton + Phosphoribosyl-AMP  (chloroplast)

4. 5-Amino-2-oxopentanoate:2-oxoglutarate aminotransferase, EC 2.6.1.9
   alpha-Ketoglutarate, 2-Oxoglutarate + H+, proton + L-Histidinol phosphate + 0.0254897 prot_G00330 => Glutamate + 3-(Imidazol-4-yl)-2-oxopropyl phosphate  (chloroplast)
   Genes: ATSah_0_1G64040

5. 5-Amino-2-oxopentanoate:2-oxoglutarate aminotransferase (reversible), EC 2.6.1.9
   Glutamate + 3-(Imidazol-4-yl)-2-oxopropyl phosphate + 0.00350278 prot_G00330 => alpha-Ketoglutarate, 2-Oxoglutarate + H+, proton + L-Histidinol phosphate  (chloroplast)
   Genes: ATSah_0_1G64040

6. 5-Amino-2-oxopentanoate:2-oxoglutarate aminotransferase, EC 2.6.1.9
   alpha-Ketoglutarate, 2-Oxoglutarate + H+, proton + L-Histidinol phosphate + 0.0243499 prot_G01284 => Glutamate + 3-(Imidazol-4-yl)-2-oxopropyl phosphate  (chloroplast)
   Genes: ATSah_0_5G18640

7. 5-Amino-2-oxopentanoate:2-oxoglutarate aminotransferase (reversible), EC 2.6.1.9
   Glutamate + 3-(Imidazol-4-yl)-2-oxopropyl phosphate + 0.00334615 prot_G01284 => alpha-Ketoglutarate, 2-Oxoglutarate + H+, proton + L-Histidinol phosphate  (chloroplast)
   Genes: ATSah_0_5G18640

8. L-histidinol-phosphate phosphohydrolase, EC 3.1.3.15
   H2O, water + L-Histidinol phosphate + 0.447002 prot_standard => Orthophosphate + 2 H+, proton + L-histidinol  (chloroplast)

9. 1-(5-phospho-D-ribosyl)-AMP 1,6-hydrolase, EC 3.5.4.19
   H2O, water + Phosphoribosyl-AMP + 0.447002 prot_standard => 5-(5-Phospho-D-ribosylaminoformimino)-1-(5-phosphoribosyl)-imidazole-4-carboxamide  (chloroplast)

10. N-(5'-phospho-D-ribosylformimino)-5-amino-1- (5''-phospho-D-ribosyl)-4-imidazolecarboxamide ketol-isomerase;, EC 5.3.1.16
   5-(5-Phospho-D-ribosylaminoformimino)-1-(5-phosphoribosyl)-imidazole-4-carboxamide + 0.447002 prot_standard => N-(5'-Phospho-D-1'-ribulosylformimino)-5-amino-1-(5''-phospho-D-ribosyl)-4-imidazolecarboxamide  (chloroplast)

11. 5-[(5-phospho-1-deoxy-D-ribulos-1-ylamino)methylideneamino]-1-(5-phospho-beta-D-ribosyl)imidazole-4-carboxamide D-erythro-1-(imidazol-4-yl)glycerol 3-phosphate-lyase (L-glutamine-hydrolysing; 5-amino-1-(5-phospho-beta-D-ribosyl)imidazole-4-carboxamide-forming), EC 4.3.2.10
   Glutamine + N-(5'-Phospho-D-1'-ribulosylformimino)-5-amino-1-(5''-phospho-D-ribosyl)-4-imidazolecarboxamide + 1.83303 prot_G01081 => Glutamate + 3 H+, proton + D-erythro-1-(Imidazol-4-yl)glycerol 3-phosphate + 5-amino-1-(5-phospho-D-ribosyl)imidazole-4-carboxamide  (chloroplast)
   Genes: ATSah_0_4G35190

12. D-erythro-1-(Imidazol-4-yl)glycerol 3-phosphate hydro-lyase, EC 4.2.1.19
   D-erythro-1-(Imidazol-4-yl)glycerol 3-phosphate + 0.00676639 prot_G00866 => H2O, water + 3-(Imidazol-4-yl)-2-oxopropyl phosphate  (chloroplast)
   Genes: ATSah_0_3G31600

13. D-erythro-1-(Imidazol-4-yl)glycerol 3-phosphate hydro-lyase, EC 4.2.1.19
   D-erythro-1-(Imidazol-4-yl)glycerol 3-phosphate + 0.00680722 prot_G00973 => H2O, water + 3-(Imidazol-4-yl)-2-oxopropyl phosphate  (chloroplast)
   Genes: ATSah_0_4G22860

Genes: ATSah_0_1G18630, ATSah_0_1G64040, ATSah_0_5G18640, ATSah_0_3G31600, ATSah_0_4G22860, ATSah_0_4G35190